One subsystem of BPE_RA3 (Devlin-Moyer/macaw), a genome-scale metabolic model of an organism or community that the file does not name: 13 reactions and 19 genes.

reaction | equation | compartment | EC | gene rule | PMID
pyruvate:pyruvate acetaldehydetransferase (decarboxylating); | 2 Pyruvate -> CO2 + 2-Acetolactate | system | 2.2.1.6 | BP0467 or BP0789 or BP0784 or BP3453 or BP0773 or BP1538 or BP0860 or BP1860 or BP1535 or BP0790 | -
2,3-Dihydroxy-3-methylbutanoate:NADP+ oxidoreductase (isomerizing) | NADPH + H+ + 2-Acetolactate -> NADP+ + 2,3-Dihydroxy-3-methylbutanoate | system | 1.1.1.86 | BP0791 | -
2,3-Dihydroxy-3-methylbutanoate hydro-lyase | 2,3-Dihydroxy-3-methylbutanoate -> H2O + 3-Methyl-2-oxobutanoic acid | system | 4.2.1.9 | BP0289 or BP3043 | -
5,10-Methylenetetrahydrofolate:3-methyl-2-oxobutanoate hydroxymethyltransferase | H2O + 3-Methyl-2-oxobutanoic acid + 5,10-Methylenetetrahydrofolate <-> Tetrahydrofolate + 2-Dehydropantoate | system | 2.1.2.11 | BP2850 | -
(R)-Pantoate:NADP+ 2-oxidoreductase | NADP+ + (R)-Pantoate <-> NADPH + H+ + 2-Dehydropantoate | system | 1.1.1.169 | BP1360 | -
ATP:pantothenate 4'-phosphotransferase | ATP + Pantetheine -> ADP + Pantetheine 4'-phosphate | system | 2.7.1.33, 2.7.1.34 | BP0097 | -
ATP:pantetheine-4'-phosphate adenylyltransferase | ATP + Pantetheine 4'-phosphate <-> Diphosphate + Dephospho-CoA | system | 2.7.7.3 | BP3471 | -
ATP:dephospho-CoA 3'-phosphotransferase | ATP + Dephospho-CoA <-> ADP + CoA | system | 2.7.1.24 | BP3817 | -
N-[(R)-4'-Phosphopantothenoyl]-L-cysteine carboxy-lyase | (R)-4'-Phosphopantothenoyl-L-cysteine <-> CO2 + Pantetheine 4'-phosphate | system | 4.1.1.36 | BP1751 | -
ATP:pantothenate 4'-phosphotransferase | ATP + Pantothenate <-> ADP + D-4'-Phosphopantothenate | system | 2.7.1.33 | BP0097 | -
(R)-4'-Phosphopantothenate:L-cysteine ligase | ATP + L-Cysteine + D-4'-Phosphopantothenate <-> Diphosphate + AMP + (R)-4'-Phosphopantothenoyl-L-cysteine | system | 6.3.2.5 | BP1751 | -
(R)-4'-Phosphopantothenate:L-cysteine ligase | CTP + L-Cysteine + D-4'-Phosphopantothenate <-> Diphosphate + CMP + (R)-4'-Phosphopantothenoyl-L-cysteine | system | 6.3.2.5 | BP1751 | -
ATP:pantothenate 4'-phosphotransferase | ATP + N-((R)-Pantothenoyl)-L-cysteine -> ADP + (R)-4'-Phosphopantothenoyl-L-cysteine | system | 2.7.1.33 | BP0097 | -

Subsystem: Pantothenate and CoA biosynthesis